EMBL GEMs Dolosigranulum pigrum ATCC 51524: Transport, extracellular
Organism: Dolosigranulum pigrum ATCC 51524
35 reactions and 16 genes.
The model file names no subsystems; reactions are grouped by the subsystem or pathway that their identifiers have in BiGG, VMH, KEGG or MetaCyc, so a group may be only a fragment of its pathway.

reaction | equation | compartment | EC | gene rule | PMID
Acetaldehyde reversible transport | Acetaldehyde [extracellular space] <=> Acetaldehyde [cytosol] | several | - | none (spontaneous) | -
Acetate reversible transport via proton symport | Acetate [extracellular space] + H+ [extracellular space] <=> Acetate [cytosol] + H+ [cytosol] | several | - | - | -
L alanine reversible transport via proton symport | L-Alanine [extracellular space] + H+ [extracellular space] <=> L-Alanine [cytosol] + H+ [cytosol] | several | - | WP_004636335.1 or WP_004637017.1 | -
Alanine-Sodium symporter | L-Alanine [extracellular space] + Sodium [extracellular space] => L-Alanine [cytosol] + Sodium [cytosol] | several | - | WP_004636335.1 | -
ARGtiDF | L-Arginine [extracellular space] <=> L-Arginine [cytosol] | several | - | - | -
Butyrate transport via proton symport, reversible | Butyrate (n-C4:0) [extracellular space] + H+ [extracellular space] <=> Butyrate (n-C4:0) [cytosol] + H+ [cytosol] | several | - | - | -
Benzoate transport (diffusion) | Benzoate [extracellular space] <=> Benzoate [cytosol] | several | - | none (spontaneous) | -
Choline transport via proton symport | Choline [extracellular space] + H+ [extracellular space] <=> Choline [cytosol] + H+ [cytosol] | several | - | - | -
CO2 transporter via diffusion | CO2 [extracellular space] <=> CO2 [cytosol] | several | - | none (spontaneous) | -
M-diaminopimelic acid ABC transport | ATP [cytosol] + H2O [cytosol] + Meso-2,6-Diaminoheptanedioate [extracellular space] => Meso-2,6-Diaminoheptanedioate [cytosol] + ADP [cytosol] + H+ [cytosol] + Phosphate [cytosol] | several | - | - | -
D lactate transport via proton symport | H+ [extracellular space] + D-Lactate [extracellular space] <=> H+ [cytosol] + D-Lactate [cytosol] | several | - | - | -
Deoxyribose transport via ABC system | ATP [cytosol] + H2O [cytosol] + Deoxyribose [extracellular space] => ADP [cytosol] + H+ [cytosol] + Phosphate [cytosol] + Deoxyribose [cytosol] | several | - | ACIR0A_RS04190 and WP_004634921.1 and WP_004634923.1 and WP_004634925.1 | -
Ethanolamine transport via diffusion  extracellular | Ethanolamine [extracellular space] <=> Ethanolamine [cytosol] | several | - | - | -
L-fucose transport via proton symport | L-Fucose [extracellular space] + H+ [extracellular space] <=> L-Fucose [cytosol] + H+ [cytosol] | several | - | - | -
Glycolate transport via proton symport, reversible | Glycolate [extracellular space] + H+ [extracellular space] <=> Glycolate [cytosol] + H+ [cytosol] | several | - | - | -
Glycine reversible transport via proton symport | Glycine [extracellular space] + H+ [extracellular space] <=> Glycine [cytosol] + H+ [cytosol] | several | - | WP_004636335.1 | -
Guanine reversible transport via proton symport | Guanine [extracellular space] + H+ [extracellular space] => Guanine [cytosol] + H+ [cytosol] | several | - | WP_050815196.1 | -
H2O transport via diffusion | H2O [extracellular space] <=> H2O [cytosol] | several | - | none (spontaneous) | -
H2St | Hydrogen sulfide [extracellular space] <=> Hydrogen sulfide [cytosol] | several | - | none (spontaneous) | -
Hypoxanthine reversible transport via proton symport | H+ [extracellular space] + Hypoxanthine [extracellular space] => H+ [cytosol] + Hypoxanthine [cytosol] | several | - | WP_050815196.1 | -
Potassium reversible transport  via proton symport | H+ [extracellular space] + Potassium [extracellular space] => H+ [cytosol] + Potassium [cytosol] | several | - | ACIR0A_RS04145 or WP_004635315.1 | -
Lactose transport via proton symport | H+ [extracellular space] + Lactose [extracellular space] <=> H+ [cytosol] + Lactose [cytosol] | several | - | - | -
Nicotinic acid transport | Nicotinate [extracellular space] => Nicotinate [cytosol] | several | - | - | -
Sodium proton antiporter  HNA is 11 | Sodium [cytosol] + H+ [extracellular space] => H+ [cytosol] + Sodium [extracellular space] | several | - | WP_004635658.1 or ACIR0A_RS09350 or WP_004635894.1 or WP_004635895.1 or WP_004636955.1 | -
Sodium proton antiporter (H:NA is 1.5) | 2 Sodium [cytosol] + 3 H+ [extracellular space] => 3 H+ [cytosol] + 2 Sodium [extracellular space] | several | - | WP_004634743.1 | -
Ammonia reversible transport | Ammonium [extracellular space] <=> Ammonium [cytosol] | several | - | none (spontaneous) | -
NMN permease | NMN [extracellular space] => NMN [cytosol] | several | - | - | -
O2 transport  diffusion | O2 [extracellular space] <=> O2 [cytosol] | several | - | none (spontaneous) | -
Ornithine transport via diffusion | Ornithine [extracellular space] <=> Ornithine [cytosol] | several | - | - | -
Pantothenate reversible transport via proton symport | H+ [extracellular space] + (R)-Pantothenate [extracellular space] <=> H+ [cytosol] + (R)-Pantothenate [cytosol] | several | - | - | -
L proline reversible transport via proton symport | H+ [extracellular space] + L-Proline [extracellular space] <=> H+ [cytosol] + L-Proline [cytosol] | several | - | ACIR0A_RS06225 | -
Na+/Proline-L symporter | Sodium [extracellular space] + L-Proline [extracellular space] => Sodium [cytosol] + L-Proline [cytosol] | several | - | ACIR0A_RS06225 | -
Spermidine transport out via proton antiport | Spermidine [cytosol] + H+ [extracellular space] => H+ [cytosol] + Spermidine [extracellular space] | several | - | - | -
Succinate transport via proton symport | H+ [extracellular space] + Succinate [extracellular space] <=> H+ [cytosol] + Succinate [cytosol] | several | - | - | -
Thiamine transport in via proton symport | H+ [extracellular space] + Thiamin [extracellular space] => H+ [cytosol] + Thiamin [cytosol] | several | - | - | -

Genes: WP_004636335.1, WP_004637017.1, ACIR0A_RS04190, WP_004634921.1, WP_004634923.1, WP_004634925.1, WP_050815196.1, ACIR0A_RS04145, WP_004635315.1, WP_004635658.1, ACIR0A_RS09350, WP_004635894.1, WP_004635895.1, WP_004636955.1, WP_004634743.1, ACIR0A_RS06225